Cardiolipin Biosynthesis CL(16:0/22:6(4Z,7Z,10Z,13Z,16Z,19Z)/16:0/22:6(4Z,7Z,10Z,13Z,16Z,19Z)) (SMP0077649, PW078665)

Organism: Bos taurus
Category: Metabolite Pathway / Metabolic
Propagated by homology from SMP0027451

Description
Cardiolipin (CL) is an important component of the inner mitochondrial membrane where it constitutes about 20% of the total lipid composition. It is essential for the optimal function of numerous enzymes that are involved in mitochondrial energy metabolism. (Wikipedia) Cardiolipin biosynthesis occurs mainly in the mitochondria, but there also exists an alternative synthesis route for CDP-diacylglycerol that takes place in the endoplasmic reticulum. This second route may supplement this pathway. All membrane-localized enzymes are coloured dark green in the image. First, dihydroxyacetone phosphate (or glycerone phosphate) from glycolysis is used by the cytosolic enzyme glycerol-3-phosphate dehydrogenase [NAD(+)] to synthesize sn-glycerol 3-phosphate. Second, the mitochondrial outer membrane enzyme glycerol-3-phosphate acyltransferase esterifies an acyl-group to the sn-1 position of sn-glycerol 3-phosphate to form 1-acyl-sn-glycerol 3-phosphate (lysophosphatidic acid or LPA). Third, the enzyme 1-acyl-sn-glycerol-3-phosphate acyltransferase converts LPA into phosphatidic acid (PA or 1,2-diacyl-sn-glycerol 3-phosphate) by esterifying an acyl-group to the sn-2 position of the glycerol backbone. PA is then transferred to the inner mitochondrial membrane to continue cardiolipin synthesis. Fourth, magnesium-dependent phosphatidate cytidylyltransferase catalyzes the conversion of PA into CDP-diacylglycerol. Fifth, CDP-diacylglycerol--glycerol-3-phosphate 3-phosphatidyltransferase synthesizes phosphatidylglycerophosphate (PGP). Sixth, phosphatidylglycerophosphatase and protein-tyrosine phosphatase dephosphorylates PGP to form phosphatidylglycerol (PG). Last, cardiolipin synthase catalyzes the synthesis of cardiolipin by transferring a phosphatidyl group from a second CDP-diacylglycerol to PG. It requires a divalent metal cation cofactor.

Proteins
Glycerol-3-phosphate dehydrogenase [NAD(+)], cytoplasmic (GPD1, Q5EA88); Phosphatidate cytidylyltransferase 2 (CDS2, A0JNC1); Dihydroxyacetone phosphate acyltransferase (GNPAT, A4IF87); CDP-diacylglycerol--glycerol-3-phosphate 3-phosphatidyltransferase, mitochondrial (PGS1, Q2KJ28); CRLS1 protein (CRLS1, A5PJS7); Protein tyrosine phosphatase, mitochondrial 1 (PTPMT1, Q2NKZ7); 1-acyl-sn-glycerol-3-phosphate acyltransferase delta (AGPAT4, Q5E9R2)

Metabolites
CDP-DG(16:0/22:6(4Z,7Z,10Z,13Z,16Z,19Z)); CL(16:0/22:6(4Z,7Z,10Z,13Z,16Z,19Z)/16:0/22:6(4Z,7Z,10Z,13Z,16Z,19Z)); Coenzyme A; Cytidine monophosphate; Cytidine triphosphate; Dihydroxyacetone phosphate; Docosahexaenoyl-CoA; Glycerol 3-phosphate; Hydrogen Ion; LPA(16:0/0:0); NAD; NADH; PA(16:0/22:6(4Z,7Z,10Z,13Z,16Z,19Z)); PG(16:0/22:6(4Z,7Z,10Z,13Z,16Z,19Z)); PGP(16:0/22:6(4Z,7Z,10Z,13Z,16Z,19Z)); Palmityl-CoA; Phosphate; Pyrophosphate; Water

Reactions and transport
1. NADH + Dihydroxyacetone phosphate + Hydrogen Ion => NAD + Glycerol 3-phosphate; catalyst: Glycerol-3-phosphate dehydrogenase [NAD(+)], cytoplasmic (GPD1)
2. Palmityl-CoA + Glycerol 3-phosphate => Coenzyme A + LPA(16:0/0:0); catalyst: Dihydroxyacetone phosphate acyltransferase (GNPAT)
3. Docosahexaenoyl-CoA + LPA(16:0/0:0) => Coenzyme A + PA(16:0/22:6(4Z,7Z,10Z,13Z,16Z,19Z)); catalyst: 1-acyl-sn-glycerol-3-phosphate acyltransferase delta (AGPAT4)
4. Transport: PA(16:0/22:6(4Z,7Z,10Z,13Z,16Z,19Z)) [Mitochondrial Outer Membrane] => PA(16:0/22:6(4Z,7Z,10Z,13Z,16Z,19Z)) [Mitochondrial Inner Membrane]
5. Cytidine triphosphate + PA(16:0/22:6(4Z,7Z,10Z,13Z,16Z,19Z)) => CDP-DG(16:0/22:6(4Z,7Z,10Z,13Z,16Z,19Z)) + Pyrophosphate; catalyst: Phosphatidate cytidylyltransferase 2 (CDS2); EC 2.7.7.41
6. CDP-DG(16:0/22:6(4Z,7Z,10Z,13Z,16Z,19Z)) + Glycerol 3-phosphate => Cytidine monophosphate + PGP(16:0/22:6(4Z,7Z,10Z,13Z,16Z,19Z)); catalyst: CDP-diacylglycerol--glycerol-3-phosphate 3-phosphatidyltransferase, mitochondrial (PGS1); EC 2.7.8.5
7. Water + PGP(16:0/22:6(4Z,7Z,10Z,13Z,16Z,19Z)) => PG(16:0/22:6(4Z,7Z,10Z,13Z,16Z,19Z)) + Phosphate; catalyst: Protein tyrosine phosphatase, mitochondrial 1 (PTPMT1)
8. CDP-DG(16:0/22:6(4Z,7Z,10Z,13Z,16Z,19Z)) + PG(16:0/22:6(4Z,7Z,10Z,13Z,16Z,19Z)) => Cytidine monophosphate + CL(16:0/22:6(4Z,7Z,10Z,13Z,16Z,19Z)/16:0/22:6(4Z,7Z,10Z,13Z,16Z,19Z)); catalyst: CRLS1 protein (CRLS1)

Linked pathways
Glycolysis via Dihydroxyacetone phosphate

References
PMID 22409430, PMID 16305752, PMID 19393038